P1_C10 (Mvgnu/glyclact): Glutamate metabolism
Organism: an organism or community that the file does not name
6 reactions and 12 genes.
The model file names no subsystems; reactions are grouped by the subsystem or pathway that their identifiers have in BiGG, VMH, KEGG or MetaCyc, so a group may be only a fragment of its pathway.

- L-Glutamine + H2O -> L-Glutamate + Ammonium in the periplasm. Glutaminase (EC 1.4.1.13, 1.4.7.1, 3.5.1.2, 3.5.1.38, 4.3.3.6, 6.3.4.2, 6.3.5.2, 6.3.5.4, 6.3.5.5), encoded by NLLLEJLF_03712. Rhea 15889, 15890; KEGG R00256; MetaNetX MNXR100030.
- ATP + L-Glutamate + Ammonium -> ADP + L-Glutamine + H+ + Phosphate in the cytosol. Glutamine synthetase (EC 6.3.1.2), encoded by NLLLEJLF_01838 or NLLLEJLF_04035 or NLLLEJLF_04304. Rhea 16169, 16170; KEGG R00253; MetaNetX MNXR100024.
- L-Glutamine + H2O -> L-Glutamate + Ammonium in the cytosol. Glutaminase (EC 1.4.1.13, 1.4.7.1, 3.5.1.2, 3.5.1.38, 4.3.3.6, 6.3.4.2, 6.3.5.2, 6.3.5.4, 6.3.5.5), encoded by NLLLEJLF_00280 or NLLLEJLF_00680 or NLLLEJLF_00880. Rhea 15889, 15890; KEGG R00256; MetaNetX MNXR100030.
- L-Glutamate + H2O + NAD+ <-> 2-Oxoglutarate + H+ + NADH + Ammonium in the cytosol. Glutamate dehydrogenase  NAD (EC 1.4.1.2, 1.4.1.3, 1.4.1.4), encoded by NLLLEJLF_00317 or NLLLEJLF_01444. Rhea 15133, 15134; KEGG R00243; MetaNetX MNXR100085.
- L-Glutamate + H2O + NADP+ <-> 2-Oxoglutarate + H+ + NADPH + Ammonium in the cytosol. Glutamate dehydrogenase (NADP) (EC 1.4.1.13, 1.4.1.3, 1.4.1.4), encoded by NLLLEJLF_00317 or NLLLEJLF_01444 or (NLLLEJLF_03253 and NLLLEJLF_03254). Rhea 11612, 11613; KEGG R00248; MetaNetX MNXR100086.
- 2-Oxoglutarate + L-Glutamine + H+ + NADPH -> 2 L-Glutamate + NADP+ in the cytosol. Glutamate synthase (NADPH) (EC 1.4.1.13), encoded by NLLLEJLF_03862 or (NLLLEJLF_03253 and NLLLEJLF_03254) or (NLLLEJLF_03254 and NLLLEJLF_03862). Rhea 15501, 15502; KEGG R00114; MetaNetX MNXR100291.

Genes: NLLLEJLF_01838, NLLLEJLF_04035, NLLLEJLF_04304, NLLLEJLF_00317, NLLLEJLF_01444, NLLLEJLF_03253, NLLLEJLF_03254, NLLLEJLF_00280, NLLLEJLF_00680, NLLLEJLF_00880, NLLLEJLF_03712, NLLLEJLF_03862